Pathway: Pyrimidine metabolism - Campylobacter coli CVM N29710
KEGG pathway ccc00240
Organism: Campylobacter coli CVM N29710 (Prokaryotes > Bacteria > Campylobacterota > Campylobacter)
Projected from a reference pathway through KEGG orthologs, so not all of it need apply to this organism.
Class: Metabolism > Nucleotide metabolism

Pyrimidine ribonucleotide biosynthesis, UMP => UDP/UTP,CDP/CTP (module M00052, complete in this genome):
1. UMP <=> UDP. ATP + UMP <=> ADP + UDP (R00158, EC 2.7.4.22). Catalysed by uridylate kinase: pyrH (G157_05835).
2. UDP <=> UTP. ATP + UDP <=> ADP + UTP (R00156, EC 2.7.4.6). Catalysed by nucleoside-diphosphate kinase: ndk (G157_06975).
3. UTP => CTP. ATP + UTP + Ammonia <=> ADP + Orthophosphate + CTP (R00571, EC 6.3.4.2). Catalysed by CTP synthase: pyrG (G157_00130). Alternatively: ATP + UTP + L-Glutamine + H2O <=> ADP + Orthophosphate + CTP + L-Glutamate (R00573, EC 6.3.4.2). Catalysed by CTP synthase: pyrG.
4. CTP <=> CDP. ATP + CDP <=> ADP + CTP (R00570, EC 2.7.4.6). Catalysed by nucleoside-diphosphate kinase: ndk.

Deoxyribonucleotide biosynthesis, ADP/GDP/CDP/UDP => dATP/dGTP/dCTP/dUTP (module M00053, complete in this genome):
1. ADP => dADP. dADP + Thioredoxin disulfide + H2O <=> Thioredoxin + ADP (R02017, EC 1.17.4.1). Catalysed by ribonucleoside-diphosphate reductase alpha chain: G157_00115; ribonucleoside-diphosphate reductase beta chain: nrdF (G157_07550).
2. dADP => dATP. ATP + dADP <=> ADP + dATP (R01137, EC 2.7.4.6). Catalysed by nucleoside-diphosphate kinase: ndk.
3. New starting compound: GDP => dGDP. dGDP + Thioredoxin disulfide + H2O <=> GDP + Thioredoxin (R02019, EC 1.17.4.1). Catalysed by ribonucleoside-diphosphate reductase alpha chain: G157_00115; ribonucleoside-diphosphate reductase beta chain: nrdF.
4. dGDP => dGTP. ATP + dGDP <=> ADP + dGTP (R01857, EC 2.7.4.6). Catalysed by nucleoside-diphosphate kinase: ndk.
5. New starting compound: CDP => dCDP. dCDP + Thioredoxin disulfide + H2O <=> Thioredoxin + CDP (R02024, EC 1.17.4.1). Catalysed by ribonucleoside-diphosphate reductase alpha chain: G157_00115; ribonucleoside-diphosphate reductase beta chain: nrdF.
6. dCDP <=> dCTP. ATP + dCDP <=> ADP + dCTP (R02326, EC 2.7.4.6). Catalysed by nucleoside-diphosphate kinase: ndk.
7. New starting compound: UDP => dUDP. dUDP + Thioredoxin disulfide + H2O <=> Thioredoxin + UDP (R02018, EC 1.17.4.1). Catalysed by ribonucleoside-diphosphate reductase alpha chain: G157_00115; ribonucleoside-diphosphate reductase beta chain: nrdF.
8. dUDP <=> dUTP. ATP + dUDP <=> ADP + dUTP (R02331, EC 2.7.4.6). Catalysed by nucleoside-diphosphate kinase: ndk.

De novo pyrimidine biosynthesis, glutamine (+ PRPP) => UMP (module M00051, partly present):
1. L-Glutamine => Carbamoyl phosphate. 2 ATP + L-Glutamine + HCO3- + H2O <=> 2 ADP + Orthophosphate + L-Glutamate + Carbamoyl phosphate (R00575, EC 6.3.5.5). Catalysed by carbamoyl-phosphate synthase small subunit: G157_01410.
2. Carbamoyl phosphate => N-Carbamoyl-L-aspartate. Carbamoyl phosphate + L-Aspartate <=> Orthophosphate + N-Carbamoyl-L-aspartate (R01397, EC 2.1.3.2). Catalysed by aspartate carbamoyltransferase catalytic subunit: pyrB (G157_03430).
3. N-Carbamoyl-L-aspartate <=> (S)-Dihydroorotate. (S)-Dihydroorotate + H2O <=> N-Carbamoyl-L-aspartate (R01993, EC 3.5.2.3). Catalysed by dihydroorotase: G157_02955, G157_07435.
4. (S)-Dihydroorotate <=> Orotate. (S)-Dihydroorotate + Quinone <=> Orotate + Hydroquinone (R01868, EC 1.3.5.2). Catalysed by dihydroorotate dehydrogenase: G157_04880.
5. Orotate + 5-Phospho-alpha-D-ribose 1-diphosphate <=> Orotidine 5'-phosphate. Orotidine 5'-phosphate + Diphosphate <=> Orotate + 5-Phospho-alpha-D-ribose 1-diphosphate (R01870, EC 2.4.2.10). Catalysed by orotate phosphoribosyltransferase: pyrE (G157_07540).
6. Orotidine 5'-phosphate => UMP. Orotidine 5'-phosphate <=> UMP + CO2 (R00965, EC 4.1.1.23). Catalysed by orotidine-5'-phosphate decarboxylase: G157_06735.

Pyrimidine deoxyribonucleotide biosynthesis, UDP => dTTP (module M00938, partly present):
1. UDP => dUDP. Reaction R02018 (G157_00115, nrdF), as in step 7 of module M00053.
2. dUDP <=> dUTP. Reaction R02331 (ndk), as in step 8 of module M00053.
3. dUTP => dUMP. Reaction R02100. No gene is listed for this step.
4. dUMP => dTMP. 5,10-Methylenetetrahydrofolate + dUMP + NADPH + H+ <=> Tetrahydrofolate + dTMP + NADP+ (R06613, EC 2.1.1.148). Catalysed by thymidylate synthase (FAD): thyX (G157_00125).
5. dTMP => dTDP. ATP + dTMP <=> ADP + dTDP (R02094, EC 2.7.4.9). Catalysed by dTMP kinase: tmk (G157_05090).
6. dTDP <=> dTTP. ATP + dTDP <=> ADP + dTTP (R02093, EC 2.7.4.6). Catalysed by nucleoside-diphosphate kinase: ndk.

Further reactions:
3-Oxopropanoate => 3-Hydroxypropanoate. 3-Hydroxypropanoate + NADP+ <=> 3-Oxopropanoate + NADPH + H+ (R09289, EC 1.1.1.-). Catalysed by 3-hydroxy acid dehydrogenase / malonic semialdehyde reductase: G157_04745.
Uracil => UMP. UMP + Diphosphate <=> Uracil + 5-Phospho-alpha-D-ribose 1-diphosphate (R00966, EC 2.4.2.9). Catalysed by uracil phosphoribosyltransferase: upp (G157_02390).
UMP => Uridine. UMP + H2O <=> Uridine + Orthophosphate (R00963, EC 3.1.3.5). Catalysed by 5'/3'-nucleotidase: surE (G157_07210).
dUMP => dUDP. ATP + dUMP <=> ADP + dUDP (R02098, EC 2.7.4.9). Catalysed by dTMP kinase: tmk.
dUMP => Deoxyuridine. dUMP + H2O <=> Deoxyuridine + Orthophosphate (R02102, EC 3.1.3.5). Catalysed by 5'/3'-nucleotidase: surE.
dTMP => Thymidine. dTMP + H2O <=> Thymidine + Orthophosphate (R01569, EC 3.1.3.5). Catalysed by 5'/3'-nucleotidase: surE.
dTTP => dTMP. dTTP + H2O <=> dTMP + Diphosphate (R11323, EC 3.6.1.-). Catalysed by nucleoside triphosphate pyrophosphatase: G157_06115.
UTP => UMP. UTP + H2O <=> UMP + Diphosphate (R00662, EC 3.6.1.-). Catalysed by nucleoside triphosphate pyrophosphatase: G157_06115.
CTP => CMP. CTP + H2O <=> CMP + Diphosphate (R00515, EC 3.6.1.-). Catalysed by nucleoside triphosphate pyrophosphatase: G157_06115.
CMP => Cytidine. CMP + H2O <=> Cytidine + Orthophosphate (R00511, EC 3.1.3.5). Catalysed by 5'/3'-nucleotidase: surE.
dCMP => Deoxycytidine. dCMP + H2O <=> Deoxycytidine + Orthophosphate (R01664, EC 3.1.3.5). Catalysed by 5'/3'-nucleotidase: surE.
2'-Deoxy-5-hydroxymethylcytidine-5'-diphosphate => 2'-Deoxy-5-hydroxymethylcytidine-5'-triphosphate. 2'-Deoxy-5-hydroxymethylcytidine-5'-diphosphate + ATP <=> 2'-Deoxy-5-hydroxymethylcytidine-5'-triphosphate + ADP (R00139, EC 2.7.4.6). Catalysed by nucleoside-diphosphate kinase: ndk.
dCTP => dUTP. dCTP + H2O <=> dUTP + Ammonia (R02325, EC 3.5.4.13). Catalysed by dCTP deaminase: dcd (G157_02360).
3'-UMP => Uridine. 3'-UMP + H2O <=> Uridine + Orthophosphate (R01877, EC 3.1.3.6). Catalysed by 5'/3'-nucleotidase: surE.
3'-CMP => Cytidine. 3'-CMP + H2O <=> Cytidine + Orthophosphate (R02370, EC 3.1.3.6). Catalysed by 5'/3'-nucleotidase: surE.

Modules complete in this genome:
Pyrimidine ribonucleotide biosynthesis, UMP => UDP/UTP,CDP/CTP (M00052)
Deoxyribonucleotide biosynthesis, ADP/GDP/CDP/UDP => dATP/dGTP/dCTP/dUTP (M00053)
